One subsystem of ZS_bin_12_pep (JianfengLiu1/Biohydrogen_GEMs_iMeta), a genome-scale metabolic model of an organism or community that the file does not name: 12 reactions and 14 genes.
The model file names no subsystems; reactions are grouped by the subsystem or pathway that their identifiers have in BiGG, VMH, KEGG or MetaCyc, so a group may be only a fragment of its pathway.

1. Alkaline phosphatase  Dihydroneopterin, EC 3.1.3.1
   2-Amino-4-hydroxy-6-(erythro-1,2,3-trihydroxypropyl)dihydropteridine triphosphate + 3 H2O → Dihydroneopterin + 2 H+ + 3 Phosphate  (cytosol)
   Genes: ZS_bin_12_GM001010
   KEGG R04620; MetaNetX MNXR139295

2. Glycolaldehyde dehydrogenase, EC 1.2.1.21
   Glycolaldehyde + H2O + NAD+ → Glycolate + 2 H+ + NADH  (cytosol)
   Rhea 20001, 20002; KEGG R01333; MetaNetX MNXR100060

3. 2-amino-4-hydroxy-6-hydroxymethyldihydropteridine diphosphokinase
   2 Amino 4 hydroxy 6 hydroxymethyl 7 8 dihydropteridine + ATP → 2 Amino 4 hydroxy 6 hydroxymethyl 7 8 dihydropteridine diphosphate + AMP + H+  (cytosol)
   Genes: ZS_bin_12_GM001185
   MetaNetX MNXR138523

4. Dihydropteroate synthase, EC 2.5.1.15
   2 Amino 4 hydroxy 6 hydroxymethyl 7 8 dihydropteridine diphosphate + 4-Aminobenzoate → Dihydropteroate + Diphosphate  (cytosol)
   Genes: ZS_bin_12_GM000782
   MetaNetX MNXR143108

5. Formate-tetrahydrofolate ligase, EC 6.3.4.3
   ATP + Formate + 5,6,7,8-Tetrahydrofolate → 10-Formyltetrahydrofolate + ADP + Phosphate  (cytosol)
   Genes: ZS_bin_12_GM000171
   Rhea 20221, 20222; KEGG R00943; MetaNetX MNXR99672

6. Methenyltetrahydrofolate cyclohydrolase, EC 1.5.1.15, 3.5.4.9
   H2O + 5,10-Methenyltetrahydrofolate ⇌ 10-Formyltetrahydrofolate + H+  (cytosol)
   Genes: ZS_bin_12_GM000171 or ZS_bin_12_GM000219
   Rhea 23700, 23701; KEGG R01655; MetaNetX MNXR101748

7. 5-Formyltetrahydrofolate, EC 2.1.2.5
   5-Formyltetrahydrofolate + L-Glutamate → N-Formyl-L-glutamate + 5,6,7,8-Tetrahydrofolate  (cytosol)
   Genes: ZS_bin_12_GM001350
   Rhea 23240, 23241; KEGG R03189; MetaNetX MNXR100282

8. Glycine Cleavage System, EC 1.4.4.2, 1.8.1.4, 2.1.2.10
   Glycine + NAD+ + 5,6,7,8-Tetrahydrofolate → CO2 + 5,10-Methylenetetrahydrofolate + NADH + Ammonium  (cytosol)
   Genes: (ZS_bin_12_GM002114 and ZS_bin_12_GM002117 and ZS_bin_12_GM002118 and ZS_bin_12_GM002120) or (ZS_bin_12_GM002114 and ZS_bin_12_GM002117 and ZS_bin_12_GM002118 and ZS_bin_12_GM002119 and ZS_bin_12_GM002120)
   Rhea 27758, 27759; KEGG R01221; MetaNetX MNXR100330

9. Methylenetetrahydrofolate dehydrogenase (NADP), EC 1.5.1.5
   5,10-Methylenetetrahydrofolate + NADP+ ⇌ 5,10-Methenyltetrahydrofolate + NADPH  (cytosol)
   Genes: ZS_bin_12_GM000219
   Rhea 22812, 22813; KEGG R01220; MetaNetX MNXR101749

10. Methenyltetrahydrofolate cyclohydrolase, EC 1.5.1.15, 3.5.4.9
   H2O + 5,10-Methenyltetrahydrofolate → 10-Formyltetrahydrofolate + H+  (cytosol)
   Genes: ZS_bin_12_GM000219
   Rhea 23700, 23701; KEGG R01655; MetaNetX MNXR101748

11. Tetrahydrofolate aminomethyltransferase, EC 2.1.2.10
   H2O + 5,10-Methenyltetrahydrofolate → 5-Formyltetrahydrofolate + H+  (cytosol)
   Genes: ZS_bin_12_GM001758
   Rhea 34767, 34768; KEGG R02300; MetaNetX MNXR99614

12. 5 10 methylenetetrahydrofolatereductase  NADPH, EC 1.5.1.20
   2 H+ + 5,10-Methylenetetrahydrofolate + NADPH → 5-Methyltetrahydrofolate + NADP+  (cytosol)
   Genes: ZS_bin_12_GM000173 or ZS_bin_12_GM000408
   Rhea 19817, 19818; KEGG R01224; MetaNetX MNXR101752

Subsystem: Folate Metabolism